431947.7 (emmamglass/PATHGENN): Porphyrin and chlorophyll metabolism
Organism: Porphyromonas gingivalis ATCC 33277
36 reactions and 35 genes.
The model file names no subsystems; reactions are grouped by the subsystem or pathway that their identifiers have in BiGG, VMH, KEGG or MetaCyc, so a group may be only a fragment of its pathway.
Gene identifiers with a prefix, such as pgn:PGN_1259, appear to be sequence matches in KEGG and can belong to other species.

reaction | equation | compartment | EC | gene rule | PMID
L-threonine-O-3-phosphate carboxy-lyase | L-Threonine phosphate + H+ → CO2 + (R)-1-Aminopropan-2-yl phosphate | cytosol | 4.1.1.81 | pgn:PGN_1259 or pgn:PGN_0010 | -
Adenosylcobinamide-Phosphate Synthase | ATP + (R)-1-Aminopropan-2-yl phosphate + Adenosylcobyric acid ⇌ ADP + Phosphate + H+ + Adenosyl cobinamide phosphate | cytosol | 6.3.1.10 | pgn:PGN_1258 | -
rxn04413 | GTP + Adenosyl cobinamide ⇌ Adenosyl cobinamide phosphate + GDP + H+ | cytosol | 2.7.1.156 | pgn:PGN_0735 | -
Adenosyl cobinamide phosphate guanyltransferase | GTP + Adenosyl cobinamide phosphate ⇌ Adenosylcobinamide-GDP + PPi | cytosol | 2.7.7.62 | pgn:PGN_0735 | -
Cobs | alpha-Ribazole + Adenosylcobinamide-GDP ⇌ H+ + GMP + Calomide | cytosol | 2.7.8.26 | pgn:PGN_0737 | -
Atp:Cob(I)Alamin Co-Beta-Adenosyltransferase | Cbl + ATP ⇌ Calomide + Triphosphate | cytosol | 2.5.1.17 | pgn:PGN_1221 or pgn:PGN_1261 | -
ATP:cobinamide Cobeta-adenosyltransferase | Cobinamide + ATP ⇌ Triphosphate + Adenosyl cobinamide | cytosol | 2.5.1.17 | pgn:PGN_1221 or pgn:PGN_1261 | -
ATP:cob(I)yrinic acid-a,c-diamide Cobeta-adenosyltransferase | Cob(I)yrinate diamide + ATP ⇌ Adenosyl cobyrinate diamide + Triphosphate | cytosol | 2.5.1.17 | pgn:PGN_1221 or pgn:PGN_1261 | -
adenosylcobyric acid synthase (glutamine-hydrolysing) | Adenosyl cobyrinate diamide + 4 H2O + 4 ATP + 4 L-Glutamine ⇌ Adenosylcobyric acid + 4 ADP + 4 Phosphate + 4 L-Glutamate + 4 H+ | cytosol | 6.3.5.10 | pgn:PGN_1260 | -
Cobyrinate:L-Glutamine Amido-Ligase (Adp-Forming) | Cobyrinate + 2 H2O + 2 ATP + 2 L-Glutamine ⇌ Cob(II)yrinate diamide + 2 ADP + 2 Phosphate + 2 L-Glutamate + 2 H+ | cytosol | 6.3.5.11 | pgn:PGN_1262 | -
rxn06887 | Hydrogenobyrinate + 2 H2O + 2 ATP + 2 L-Glutamine ⇌ Hydrogenobyrinate diamide + 2 ADP + 2 Phosphate + 2 L-Glutamate + 2 H+ | cytosol | 6.3.5.9 | pgn:PGN_1262 | -
Hydrogenobyrinic-Acid-A,C-Diamide:Cobalt Cobalt-Ligase (Adp-Forming) | H2O + ATP + Co2+ + Hydrogenobyrinate diamide ⇌ ADP + Phosphate + 5 H+ + Cob(II)yrinate diamide | cytosol | 6.6.1.2 | pgn:PGN_0556 | -
adenosylcobinamide amidohydrolase | 1-Aminopropan-2-ol + Adenosylcobyric acid ⇌ Adenosyl cobinamide + H2O | cytosol | 3.5.1.90 | pcag:NCTC12856_00133 | -
Adenosyl cobinamide kinase | Adenosyl cobinamide + ATP ⇌ Adenosyl cobinamide phosphate + ADP + H+ | cytosol | 2.7.1.156 | pgn:PGN_0735 | -
adenosylcobyric acid:(R)-1-aminopropan-2-ol ligase (ADP-forming) | ATP + 1-Aminopropan-2-ol + Adenosylcobyric acid ⇌ ADP + Phosphate + H+ + Adenosyl cobinamide | cytosol | 6.3.1.10 | pgn:PGN_1258 | -
S-Adenosyl-L-methionine:precorrin-3B C17-methyltransferase | Precorrin 3B + S-Adenosyl-L-methionine ⇌ Precorrin 4 + S-Adenosyl-homocysteine + 2 H+ | cytosol | 2.1.1.131 | erz:ER308_09770 | -
S-Adenosyl-L-Methionine:Cobalt-Precorrin-5B (C1)-Methyltransferase | S-Adenosyl-L-methionine + Cobalt-precorrin 5B ⇌ S-Adenosyl-homocysteine + Cobalt-precorrin 6 + H+ | cytosol | 2.1.1.195 | pgn:PGN_0315 or pth:PTH_0951 or fpra:CG447_11805 or fpa:FPR_29210 | -
precorrin-3B C17-methyltransferase | Cobalt-precorrin 3 + S-Adenosyl-L-methionine ⇌ Cobalt-precorrin 4 + S-Adenosyl-homocysteine + H+ | cytosol | 2.1.1.131 | erz:ER308_09770 | -
Uroporphyrinogen Methyltransferase | UroporphyrinogenIII + 2 S-Adenosyl-L-methionine ⇌ 2 S-Adenosyl-homocysteine + H+ + Precorrin 2 | cytosol | 2.1.1.107 | cfi:Celf_1266 | -
S-adenosyl-L-methionine:precorrin-4 C11 methyltransferase | S-Adenosyl-L-methionine + Precorrin 4 ⇌ Precorrin 5 + S-Adenosyl-homocysteine + H+ | cytosol | 2.1.1.133 | mana:MAMMFC1_04004 | -
Precorrin-4 C11-Methyltransferase | S-Adenosyl-L-methionine + Cobalt-precorrin 4 ⇌ S-Adenosyl-homocysteine + Cobalt-precorrin 5 | cytosol | 2.1.1.133 | mana:MAMMFC1_04004 | -
S-Adenosyl-L-methionine:precorrin-4 C20-methyltransferase | S-Adenosyl-L-methionine + Precorrin 2 ⇌ Precorrin 3A + S-Adenosyl-homocysteine + H+ | cytosol | 2.1.1.130 | pgn:PGN_1490 | -
S-adenosyl-L-methionine:cobalt-factor-II C20-methyltransferase | S-Adenosyl-L-methionine + Cobalt-precorrin 2 ⇌ Cobalt-factor III + S-Adenosyl-homocysteine + H+ | cytosol | 2.1.1.151 | pgn:PGN_1490 | -
S-Adenosyl-L-Methionine:1-Precorrin-6Y C5,15-Methyltransferase (C-12-Decarboxylating) | Precorrin 6B + 2 S-Adenosyl-L-methionine ⇌ Precorrin 8 + CO2 + 2 S-Adenosyl-homocysteine + 2 H+ | cytosol | 2.1.1.132 | pgn:PGN_0317 | -
Cobalt-Precorrin5A Hydrolase | Cobalt-precorrin 5 + H2O ⇌ Acetaldehyde + H+ + Cobalt-precorrin 5B | cytosol | 3.7.1.12 | erz:ER308_09770 | -
S-Adenosyl-L-methionine:uroporphyrin-III C-methyltransferase | Precorrin 2 + NAD ⇌ NADH + 2 H+ + Sirohydrochlorin | cytosol | 1.3.1.76 | cfi:Celf_1266 | -
Anaerobic Cobalt Chelatase | Co2+ + Sirohydrochlorin ⇌ Cobalt-precorrin 2 + 2 H+ | cytosol | 4.99.1.3 | pgn:PGN_0705 | -
Sirohydrochlorin Ferrochelatase | Fe2+ + Sirohydrochlorin ⇌ Siroheme + 2 H+ | cytosol | 4.99.1.4 | cfi:Celf_1266 | -
Coproporphyrinogen-Iii:S-Adenosyl-L-Methionine Oxidoreductase(Decarboxylating) | CoproporphyrinogenIII + 2 S-Adenosyl-L-methionine ⇌ ProtoporphyrinogenIX + 2 5'-Deoxyadenosine + 2 CO2 + 2 L-Methionine | cytosol | 1.3.98.3, 1.3.99.22 | buy:D8S85_13420 or pet:PEIBARAKI_5567 | -
Protoporphyrinogen Oxidase (Ppox) | 3 O2 + 2 ProtoporphyrinogenIX ⇌ 2 Protoporphyrin + 6 H2O | cytosol | 1.3.3.4 | pgn:PGN_0204 | -
Magnesium-protoporphyrin IX chelatase | Mg + H2O + ATP + Protoporphyrin ⇌ Mg-protoporphyrin IX + ADP + Phosphate + 3 H+ | cytosol | 6.6.1.1 | naj:B1756_11035 or paut:Pdca_14000 or hlm:DV707_02860 or mka:MK0192 | -
FCLT | Protoporphyrin + Fe2+ ⇌ Heme + 2 H+ | cytosol | 4.99.1.1 | pgn:PGN_0240 | -
CobT | Dimethylbenzimidazole + Nicotinate ribonucleotide ⇌ H+ + Niacin + alpha-Ribazole 5'-phosphate | cytosol | 2.4.2.21 | pgn:PGN_0736 | -
alpha-ribazole 5-phosphate phosphatase | alpha-Ribazole 5'-phosphate + H2O → alpha-Ribazole + Phosphate | cytosol | 3.1.3.73 | pgn:PGN_1973 or pgn:PGN_0738 | -
Hydroxymethylbilane hydro-lyase(cyclizing) | Hydroxymethylbilane ⇌ H2O + UroporphyrinogenIII | cytosol | 4.2.1.75 | ial:IALB_0540 or pgi:PG_0202 | -
Ferroxidase, Iron Ii:Oxygen Oxidoreductase | O2 + 4 H+ + 4 Fe2+ ⇌ 4 fe3 + 2 H2O | cytosol | 1.16.3.1 | mik:FOE78_15645 | -